Lipids in an organism or community that the file does not name
Subsystem of B2M17 (sirno/niche_expansion_data), a genome-scale metabolic model of an organism or community that the file does not name. It holds 7 reactions and 10 genes.
The model file names no subsystems; reactions are grouped by the subsystem or pathway that their identifiers have in BiGG, VMH, KEGG or MetaCyc, so a group may be only a fragment of its pathway.

1. Acetyl CoA C acyltransferase  decanoyl CoA, EC 2.3.1.16
   Acetyl-CoA + Decanoyl CoA <=> 3-Oxododecanoyl-CoA + Coenzyme A  (cytosol)
   Genes: SEED_fig_6666666_304719_peg_179

2. Acetyl CoA C acyltransferase  dodecanoyl CoA
   Acetyl-CoA + Dodecanoyl CoA n C120CoA <=> 3-Oxotetradecanoyl-CoA + Coenzyme A  (cytosol)
   Genes: SEED_fig_6666666_304719_peg_179

3. Acyl CoA dehydrogenase  2 methylbutnoyl CoA, EC 1.3.99.2
   O2 + 2 2-Methylbutanoyl-CoA => 2 H2O + 2 Trans-2-Methylbut-2-enoyl-CoA  (cytosol)
   Genes: SEED_fig_6666666_304719_peg_178 or SEED_fig_6666666_304719_peg_1910

4. Acyl CoA dehydrogenase  decanoyl CoA, EC 1.1.1, 1.3.99.3
   Nicotinamide adenine dinucleotide + Decanoyl CoA <=> Trans-Dec-2-enoyl-CoA + H+ + Nicotinamide adenine dinucleotide - reduced  (cytosol)
   Genes: SEED_fig_6666666_304719_peg_1979

5. Acyl CoA dehydrogenase  dodecanoyl CoA
   Nicotinamide adenine dinucleotide + Dodecanoyl CoA n C120CoA <=> H+ + Nicotinamide adenine dinucleotide - reduced + Trans Dodec 2 enoyl CoA  (cytosol)
   Genes: SEED_fig_6666666_304719_peg_1979

6. 3 hydroxyacyl CoA dehydrogenase
   Nicotinamide adenine dinucleotide + 3-Hydroxy-2-methylpropanoate => H+ + Nicotinamide adenine dinucleotide - reduced + S Methylmalonate semialdehyde  (cytosol)
   Genes: SEED_fig_6666666_304719_peg_180

7. B-ketoacyl synthetase (n-C14:0), EC 2.3.1.41
   Acetyl-CoA + 17 H+ + 6 Malonyl-CoA + 12 Nicotinamide adenine dinucleotide phosphate - reduced => 6 CO2 + 7 Coenzyme A + 5 H2O + 12 Nicotinamide adenine dinucleotide phosphate + Tetradecanoate (n-C14:0)  (cytosol)
   Genes: (SEED_fig_6666666_304719_peg_252 and SEED_fig_6666666_304719_peg_533) or (SEED_fig_6666666_304719_peg_2124 and SEED_fig_6666666_304719_peg_533 and SEED_fig_6666666_304719_peg_966) or (SEED_fig_6666666_304719_peg_2124 and SEED_fig_6666666_304719_peg_3064 and SEED_fig_6666666_304719_peg_533 and SEED_fig_6666666_304719_peg_966)